One subsystem of CA1 (SystemsBioinformatics/pub-data), a genome-scale metabolic model of Lactiplantibacillus plantarum WCFS1: 3 reactions and 3 genes.
The model file names no subsystems; reactions are grouped by the subsystem or pathway that their identifiers have in BiGG, VMH, KEGG or MetaCyc, so a group may be only a fragment of its pathway.

reaction | equation | compartment | EC | gene rule | PMID
Pyruvate carboxylase | ATP + Pyruvate + Bicarbonate → ADP + Phosphate + H+ + Oxaloacetate | cytosol | 6.4.1.1 | lp_1678 or lp_2136 | -
Pyruvate dehydrogenase (dihydrolipoamide dehydrogenase) reversible | NAD+ + Dihydrolipoamide → H+ + NADH + Lipoamide | cytosol | 1.8.1.4 | lp_2151 | -
Oxoglutarate dehydrogenase (lipoamide) | H+ + 2-Oxoglutarate + Lipoamide ⇌ CO2 + S Succinyldihydrolipoamide | cytosol | 1.2.4.2 | - | -

Genes: lp_1678, lp_2136, lp_2151

Subsystem: TCA cycle